Cardiolipin Biosynthesis CL(8:0/11:0/21:0/23:0) (SMP0667690)

Organism: Rattus norvegicus
Category: Metabolite Pathway / Metabolic
Propagated by homology from SMP0226772

Summary
Cardiolipin (CL) is an important component of the inner mitochondrial membrane where it constitutes about 20% of the total lipid composition. It is essential for the optimal function of numerous enzymes that are involved in mitochondrial energy metabolism (Wikipedia). Cardiolipin biosynthesis occurs mainly in the mitochondria, but there also exists an alternative synthesis route for CDP-diacylglycerol that takes place in the endoplasmic reticulum. This second route may supplement this pathway. All membrane-localized enzymes are coloured dark green in the image. First, dihydroxyacetone phosphate (or glycerone phosphate) from glycolysis is used by the cytosolic enzyme glycerol-3-phosphate dehydrogenase [NAD(+)] to synthesize sn-glycerol 3-phosphate. Second, the mitochondrial outer membrane enzyme glycerol-3-phosphate acyltransferase esterifies an acyl-group to the sn-1 position of sn-glycerol 3-phosphate to form 1-acyl-sn-glycerol 3-phosphate (lysophosphatidic acid or LPA). Third, the enzyme 1-acyl-sn-glycerol-3-phosphate acyltransferase converts LPA into phosphatidic acid (PA or 1,2-diacyl-sn-glycerol 3-phosphate) by esterifying an acyl-group to the sn-2 position of the glycerol backbone. PA is then transferred to the inner mitochondrial membrane to continue cardiolipin synthesis. Fourth, magnesium-dependent phosphatidate cytidylyltransferase catalyzes the conversion of PA into CDP-diacylglycerol. Fifth, CDP-diacylglycerol--glycerol-3-phosphate 3-phosphatidyltransferase synthesizes phosphatidylglycerophosphate (PGP). Sixth, phosphatidylglycerophosphatase and protein-tyrosine phosphatase dephosphorylates PGP to form phosphatidylglycerol (PG). Last, cardiolipin synthase catalyzes the synthesis of cardiolipin by transferring a phosphatidyl group from a second CDP-diacylglycerol to PG. It requires a divalent metal cation cofactor.

References
PMID 15057822, PMID 22673903, PMID 15489334, PMID 15632090